EMBL GEMs Alistipes shahii WAL 8301: Cysteine Metabolism
Organism: Alistipes shahii WAL 8301
9 reactions and 10 genes.
The model file names no subsystems; reactions are grouped by the subsystem or pathway that their identifiers have in BiGG, VMH, KEGG or MetaCyc, so a group may be only a fragment of its pathway.

1. Alanyl aminopeptidase (cys-gly), EC 3.4.13.18
   Cys-Gly + H2O => L-Cysteine + Glycine  (cytosol)
   Genes: NQ492_RS01280 [WP_015546619_1]

2. Cysteine Desulfhydrase, EC 4.4.1.8
   L-Cysteine + H2O => Hydrogen sulfide + Ammonium + Pyruvate  (cytosol)
   Genes: NQ492_RS09830 [WP_044054813_1]

3. Cysteine synthase, EC 2.5.1.65
   O-Acetyl-L-serine + Hydrogen sulfide => Acetate + L-Cysteine + H+  (cytosol)
   Genes: NQ492_RS04265 [WP_015548052_1]

4. Cysteine transaminase, EC 2.6.1.3
   2-Oxoglutarate + L-Cysteine <=> L-Glutamate + Mercaptopyruvate  (cytosol)
   Genes: NQ492_RS14910 [WP_015546068_1]

5. Sulfate adenyltransferase, EC 2.7.7.4
   ATP + GTP + H2O + Sulfate => Adenosine 5'-phosphosulfate + GDP + Phosphate + Diphosphate  (cytosol)
   Genes: tuf [WP_015548066_1]

6. Adenylyl-sulfate kinase, EC 2.7.1.25
   Adenosine 5'-phosphosulfate + ATP => ADP + H+ + 3'-Phosphoadenylyl sulfate  (cytosol)
   Genes: NQ492_RS13665 [WP_015545902_1]

7. Phosphoadenylyl-sulfate reductase (thioredoxin), EC 1.8.4.8
   3'-Phosphoadenylyl sulfate + Reduced thioredoxin => 2 H+ + Adenosine 3',5'-bisphosphate + Sulfite + Oxidized thioredoxin  (cytosol)
   Genes: trxA [WP_022061499_1]

8. 3',5'-bisphosphate nucleotidase, EC 3.1.3.7
   H2O + Adenosine 3',5'-bisphosphate => AMP + Phosphate  (cytosol)
   Genes: NQ492_RS12220 [WP_015546710_1] or WP_015547021.1

9. Serine O-acetyltransferase, EC 2.3.1.30
   Acetyl-CoA + L-Serine <=> O-Acetyl-L-serine + Coenzyme A  (cytosol)
   Genes: NQ492_RS02865 [WP_015547228_1]